metacyc_16_0_correct_with_REVERSE (sthiele/pyasp): L-lysine degradation V
Organism: an organism or community that the file does not name
7 reactions.
The model file names no subsystems; reactions are grouped by the subsystem or pathway that their identifiers have in BiGG, VMH, KEGG or MetaCyc, so a group may be only a fragment of its pathway.

reaction | equation | compartment | EC | gene rule | PMID
RXN-8167 | 2-oxoadipate: C6H6O5 -> glutarate: C5H6O4 | CCO-CYTOSOL | - | - | -
LYSINE-RACEMASE-RXN: L-Lysine racemase | L-lysine: C6H15N2O2 -> D-lysine: C6H15N2O2 | CCO-CYTOSOL | - | - | -
RXN-8163 | D-lysine: C6H15N2O2 -> delta1-piperideine-2-carboxylate: C6H8NO2 | CCO-CYTOSOL | - | - | -
RXN-8172: 6-Amino-2-oxohexanoate cyclation | H+: H + delta1-piperideine-2-carboxylate: C6H8NO2 + H2O: H2O <-> 2-keto-6-aminocaproate: C6H11NO3 | CCO-CYTOSOL | - | - | -
RXN-8166: L-Pipecolate:NADP+ 2-oxidoreductase | delta1-piperideine-2-carboxylate: C6H8NO2 + NADPH: C21H26N7O17P3 + 2 H+: H -> L-pipecolate: C6H11NO2 + NADP+: C21H25N7O17P3 | CCO-CYTOSOL | - | - | -
L-PIPECOLATE-OXIDASE-RXN: L-Pipecolate:oxygen 1,6-oxidoreductase | L-pipecolate: C6H11NO2 + oxygen: O2 -> H+: H + (S)-2,3,4,5-tetrahydropiperidine-2-carboxylate: C6H8NO2 + hydrogen peroxide: H2O2 | CCO-CYTOSOL | - | - | -
RXN-8162 | (S)-2,3,4,5-tetrahydropiperidine-2-carboxylate: C6H8NO2 + NAD+: C21H26N7O14P2 + 2 H2O: H2O -> 2-aminoadipate: C6H10NO4 + NADH: C21H27N7O14P2 + H+: H | CCO-CYTOSOL | - | - | -